beta-Alanine metabolism in an organism or community that the file does not name
Subsystem of FNEB7-bin-2_model_KBase_model (celawson87/reverseEcology), a genome-scale metabolic model of an organism or community that the file does not name. It holds 5 reactions and 6 genes.
The model file names no subsystems; reactions are grouped by the subsystem or pathway that their identifiers have in BiGG, VMH, KEGG or MetaCyc, so a group may be only a fragment of its pathway.

reaction | equation | compartment | EC | gene rule | PMID
rxn00501_c0: 3 Oxopropanoate NAD oxidoreductase decarboxylating CoA acetylating | NAD + CoA + 3-Oxopropanoate <=> NADH + CO2 + Acetyl-CoA | cytosol_0 | 1.2.1.18, 1.2.1.27 | FNEB7-bin-2.genome.CDS.1692 | -
rxn00658_c0: N-Acetyl-beta-alanine amidohydrolase | H2O + N-Acetyl-beta-alanine <=> Acetate + beta-Alanine | cytosol_0 | 3.5.1.21 | FNEB7-bin-2.genome.CDS.1298 | -
rxn00653_c0: 3 aminopropanal NAD oxidoreductase | NADH + 2 H+ + beta-Alanine <=> H2O + NAD + 3-Aminopropanal | cytosol_0 | 1.2.1.-, 1.2.1.19, 1.2.1.3 | FNEB7-bin-2.genome.CDS.2465 or FNEB7-bin-2.genome.CDS.2005 | -
rxn01791_c0: Pantoate beta alanine ligase AMP forming | ATP + beta-Alanine + Pantoate => PPi + AMP + 2 H+ + PAN | cytosol_0 | 6.3.2.1 | FNEB7-bin-2.genome.CDS.2402 | -
rxn02182_c0: beta alanyl CoA ammonia lyase acryloyl CoA forming | beta-Alanyl-CoA <=> NH3 + Acrylyl-CoA | cytosol_0 | 4.3.1.6 | FNEB7-bin-2.genome.CDS.2022 | -

Genes: FNEB7-bin-2.genome.CDS.1692, FNEB7-bin-2.genome.CDS.1298, FNEB7-bin-2.genome.CDS.2022, FNEB7-bin-2.genome.CDS.2465, FNEB7-bin-2.genome.CDS.2005, FNEB7-bin-2.genome.CDS.2402